One subsystem of 1287066.3 (emmamglass/PATHGENN), a genome-scale metabolic model of Enterococcus faecalis DENG1: 13 reactions and 11 genes.
The model file names no subsystems; reactions are grouped by the subsystem or pathway that their identifiers have in BiGG, VMH, KEGG or MetaCyc, so a group may be only a fragment of its pathway.
Identifiers like efl:EF62_1657 are KEGG genes, often of other species, which seem to stand in for this genome's matching genes.

1. Acetolactate Synthase, EC 2.2.1.6
   2 Pyruvate + H+ → ALCTT + CO2  (cytosol)
   Genes: efl:EF62_1657

2. CoA:apo-[acyl-carrier-protein] pantetheinephosphotransferase, EC 2.7.8.-, 2.7.8.7
   apo-ACP + CoA ⇌ Adenosine 3-5-bisphosphate + ACP  (cytosol)
   Genes: efi:OG1RF_10578

3. ATP:pantothenate 4'-phosphotransferase, EC 2.7.1.33, 2.7.1.34
   Pantetheine + ATP ⇌ Phosphopantetheine + ADP + H+  (cytosol)
   Genes: efa:EF0168

4. Pantetheine-Phosphate Adenylyltransferase, EC 2.7.7.3
   ATP + Phosphopantetheine → PPi + Dephospho-CoA  (cytosol)
   Genes: efa:EF2451

5. Dephospho-Coa Kinase, EC 2.7.1.24
   ATP + Dephospho-CoA → ADP + CoA + H+  (cytosol)
   Genes: efi:OG1RF_10608

6. ATP:pantothenate 4'-phosphotransferase, EC 2.7.1.33
   N-Pantothenoylcysteine + ATP ⇌ ADP + H+ + (R)-4'-Phosphopantothenoyl-L-cysteine  (cytosol)
   Genes: efa:EF0168

7. N-[(R)-4'-Phosphopantothenoyl]-L-cysteine carboxy-lyase, EC 4.1.1.36
   (R)-4'-Phosphopantothenoyl-L-cysteine + H+ → Phosphopantetheine + CO2  (cytosol)
   Genes: efl:EF62_2817

8. 3-CH3-2-OXOBUTANOATE-OH-CH3-XFER-RXN, EC 2.1.2.11
   H2O + 3-Methyl-2-oxobutanoate + 5-10-Methylenetetrahydrofolate ⇌ Tetrahydrofolate + 2-Dehydropantoate  (cytosol)
   Genes: efa:EF1860

9. (R)-Pantoate:NADP+ 2-oxidoreductase, EC 1.1.1.169
   Pantoate + NADP ⇌ 2-Dehydropantoate + NADPH + H+  (cytosol)
   Genes: efi:OG1RF_11876 or efn:DENG_01827 or efl:EF62_0814

10. ATP:pantothenate 4-phosphotransferase
   H2O [cytosol] + ATP [cytosol] + PAN [extracellular] → ADP [cytosol] + Phosphate [cytosol] + H+ [cytosol] + PAN [cytosol]

11. ATP:pantothenate 4'-phosphotransferase, EC 2.7.1.33
   PAN + ATP ⇌ 4-phosphopantothenate + ADP + H+  (cytosol)
   Genes: efa:EF0168

12. (R)-4'-Phosphopantothenate:L-Cysteine Ligase, EC 6.3.2.5
   4-phosphopantothenate + CTP + L-Cysteine → PPi + CMP + 2 H+ + (R)-4'-Phosphopantothenoyl-L-cysteine  (cytosol)
   Genes: efl:EF62_2816

13. Pantothenate amidohydrolase, EC 3.5.1.22
   H2O + PAN → beta-Alanine + Pantoate  (cytosol)

Subsystem: Pantothenate and CoA biosynthesis